AGORA2 Campylobacter coli 1098: Heme synthesis
Organism: Campylobacter coli 1098
8 reactions and 10 genes.

1. Ferrochelatase, Cytosol (FCLTc)
   Fe2+ + Protoporphyrin => 2 H+ + Protoheme  (cytosol)
   Genes: CCO23_RS05070
   MetaNetX MNXR70157

2. glutamate-1-semialdehyde aminotransferase (G1SAT), EC 5.4.3.8
   L-Glutamate 1-semialdehyde <=> 5-Amino-4-oxopentanoate  (cytosol)
   Genes: CCO23_RS01140
   MetaNetX MNXR2422

3. Porphobilinogen Synthase (PPBNGS), EC 4.2.1.24
   2 5-Amino-4-oxopentanoate => 2 H2O + H+ + Porphobilinogen  (cytosol)
   Genes: CCO23_RS07520
   Rhea 24067; KEGG R00036; MetaNetX MNXR103095

4. Hydroxymethylbilane Synthase (HMBS), EC 2.5.1.61, 4.3.1.8
   H2O + 4 Porphobilinogen => Hydroxymethylbilane + 4 Ammonium  (cytosol)
   Genes: CCO23_RS05270
   Rhea 13188; KEGG R00084; MetaNetX MNXR100658

5. Uroporphyrinogen-Iii Synthase (UPP3S), EC 4.2.1.75
   Hydroxymethylbilane => H2O + Uroporphyrinogen III  (cytosol)
   Genes: CCO23_RS08805 or (CCO23_RS03430 or WP_002782048.1 or WP_002807516.1)
   KEGG R03165; MetaNetX MNXR105139

6. Uroporphyrinogen Decarboxylase (Uroporphyrinogen Iii) (UPPDC1), EC 4.1.1.37
   4 H+ + Uroporphyrinogen III => 4 CO2 + Coproporphyrinogen III  (cytosol)
   Genes: CCO23_RS03060
   KEGG R03197; MetaNetX MNXR105140

7. Coproporphyrinogen Oxidase (O2 Required) (CPPPGO), EC 1.3.3.3
   Coproporphyrinogen III + 2 H+ + O2 => 2 CO2 + 2 H2O + Protoporphyrinogen IX  (cytosol)
   Genes: CCO23_RS07000
   Rhea 18260; KEGG R03220; MetaNetX MNXR96880

8. uroporphyrinogen decarboxylase (uroporphyrinogen I) (UPPDC2b), EC 4.1.1.37
   UroporphyrinogenI + 4 H+ => 4 CO2 + Coproporphyrinogen I  (cytosol)
   Genes: CCO23_RS03060
   MetaNetX MNXR5289